Cofactor and Prosthetic Group Biosynthesis in an organism or community that the file does not name
Subsystem of SRR9275498.asm1 (Gibbons-Lab/2021_microbiome_course_data), a genome-scale metabolic model of an organism or community that the file does not name. It holds 101 reactions and 71 genes.
The model file names no subsystems; reactions are grouped by the subsystem or pathway that their identifiers have in BiGG, VMH, KEGG or MetaCyc, so a group may be only a fragment of its pathway.

reaction | equation | compartment | EC | gene rule | PMID
ADCS: 4-amino-4-deoxychorismate synthase | Chorismate + L-Glutamine -> 4-amino-4-deoxychorismate + L-Glutamate | cytosol | 2.6.1.85 | k141_12_29 or k141_74_34 or (k141_12_29 and k141_74_34) | -
ADCL: 4-aminobenzoate synthase | 4-amino-4-deoxychorismate -> 4-Aminobenzoate + H+ + Pyruvate | cytosol | 4.1.3.38 | k141_12_29 | -
DHPS2: Dihydropteroate synthase | 4-Aminobenzoate + 6-hydroxymethyl-dihydropterin pyrophosphate -> Dihydropteroate + Diphosphate | cytosol | 2.5.1.15 | k141_73_271 | -
DHFS: Dihydrofolate synthase | ATP + Dihydropteroate + L-Glutamate -> ADP + 7,8-Dihydrofolate + H+ + Phosphate | cytosol | 6.3.2.12, 6.3.2.17 | k141_0_87 | -
DHFR: Dihydrofolate reductase | 7,8-Dihydrofolate + H+ + NADPH <-> NADP+ + 5,6,7,8-Tetrahydrofolate | cytosol | 1.5.1.3 | k141_73_271 or k141_73_290 or k141_73_291 | -
DXPS: 1-deoxy-D-xylulose 5-phosphate synthase | Glyceraldehyde 3-phosphate + H+ + Pyruvate -> CO2 + 1-deoxy-D-xylulose 5-phosphate | cytosol | 2.2.1.7 | k141_77_157 | -
DXPRIi: 1-deoxy-D-xylulose reductoisomerase | 1-deoxy-D-xylulose 5-phosphate + H+ + NADPH -> 2-C-methyl-D-erythritol 4-phosphate + NADP+ | cytosol | 1.1.1.267 | k141_73_35 | -
MEPCT: 2-C-methyl-D-erythritol 4-phosphate cytidylyltransferase | 2-C-methyl-D-erythritol 4-phosphate + CTP + H+ -> 4-(cytidine 5'-diphospho)-2-C-methyl-D-erythritol + Diphosphate | cytosol | 2.7.7.60 | k141_48_69 | -
CDPMEK: 4-(cytidine 5'-diphospho)-2-C-methyl-D-erythritol kinase | 4-(cytidine 5'-diphospho)-2-C-methyl-D-erythritol + ATP -> 2-phospho-4-(cytidine 5'-diphospho)-2-C-methyl-D-erythritol + ADP + H+ | cytosol | 2.7.1.148 | k141_45_15 | -
MECDPS: 2-C-methyl-D-erythritol 2,4-cyclodiphosphate synthase | 2-phospho-4-(cytidine 5'-diphospho)-2-C-methyl-D-erythritol -> 2-C-methyl-D-erythritol 2,4-cyclodiphosphate + CMP | cytosol | 4.6.1.12 | k141_77_24 | -
MECDPDH2: 2C-methyl-D-erythritol 2,4 cyclodiphosphate dehydratase | 2-C-methyl-D-erythritol 2,4-cyclodiphosphate + NADH -> 1-hydroxy-2-methyl-2-(E)-butenyl 4-diphosphate + H2O + NAD+ | cytosol | - | k141_73_34 | -
DMPPS: 1-hydroxy-2-methyl-2-(E)-butenyl 4-diphosphate reductase (dmpp) | 1-hydroxy-2-methyl-2-(E)-butenyl 4-diphosphate + H+ + NADH -> Dimethylallyl diphosphate + H2O + NAD+ | cytosol | 1.17.1.2 | k141_0_79 or k141_77_19 | -
DMATT: Dimethylallyltranstransferase | Dimethylallyl diphosphate + Isopentenyl diphosphate -> Geranyl diphosphate + Diphosphate | cytosol | 2.5.1.1 | k141_0_14 | -
GRTT: Geranyltranstransferase | Geranyl diphosphate + Isopentenyl diphosphate -> Farnesyl diphosphate + Diphosphate | cytosol | 2.5.1.10 | k141_0_14 or k141_73_31 | -
OCTDPS: Octaprenyl pyrophosphate synthase | Farnesyl diphosphate + 5 Isopentenyl diphosphate -> All-trans-Octaprenyl diphosphate + 5 Diphosphate | cytosol | 2.5.1.90 | k141_0_14 | -
DHNAOT: 1,4-dihydroxy-2-naphthoate octaprenyltransferase | 1,4-Dihydroxy-2-naphthoate + All-trans-Octaprenyl diphosphate -> 2-Demethylmenaquinone 8 + CO2 + H+ + Diphosphate | cytosol | - | k141_73_302 | -
DHNAOT4: 1,4-dihydroxy-2-naphthoate octaprenyltransferase | 1,4-Dihydroxy-2-naphthoate + H+ + All-trans-Octaprenyl diphosphate -> 2-Demethylmenaquinol 8 + CO2 + Diphosphate | cytosol | 2.5.1.74 | k141_73_302 | -
HBZOPT: Hydroxybenzoate octaprenyltransferase | 4-Hydroxybenzoate + All-trans-Octaprenyl diphosphate -> 3-Octaprenyl-4-hydroxybenzoate + Diphosphate | cytosol | 2.5.1.39 | - | -
OPHBDC: Octaprenyl-hydroxybenzoate decarboxylase | 3-Octaprenyl-4-hydroxybenzoate + H+ -> 2-Octaprenylphenol + CO2 | cytosol | 4.1.1.98 | - | -
OPHHX: 2-Octaprenylphenol hydroxylase | 2-Octaprenylphenol + 0.5 O2 -> 2-Octaprenyl-6-hydroxyphenol | cytosol | - | k141_71_112 | -
UDCPDPS: Undecaprenyl diphosphate synthase | Farnesyl diphosphate + 8 Isopentenyl diphosphate + H+ -> 8 Diphosphate + Undecaprenyl diphosphate | cytosol | 2.5.1.31 | k141_73_31 | -
IPDPS: 1-hydroxy-2-methyl-2-(E)-butenyl 4-diphosphate reductase (ipdp) | 1-hydroxy-2-methyl-2-(E)-butenyl 4-diphosphate + H+ + NADH -> H2O + Isopentenyl diphosphate + NAD+ | cytosol | 1.17.1.2 | k141_0_79 or k141_77_19 | -
THZPSN: Thiazole phosphate synthesis | ATP + L-Cysteine + 1-deoxy-D-xylulose 5-phosphate + L-Tyrosine -> 4-Hydroxy-benzyl alcohol + 4-Methyl-5-(2-phosphoethyl)-thiazole + L-Alanine + AMP + CO2 + H2O + H+ + Diphosphate | cytosol | - | k141_0_62 or k141_77_80 or k141_77_81 or (k141_0_62 and k141_77_80) or (k141_0_62 and k141_77_81) or (k141_77_80 and k141_77_81) or (k141_0_62 and k141_77_80 and k141_77_81) | -
TMPPP: Thiamine-phosphate diphosphorylase | 2-Methyl-4-amino-5-hydroxymethylpyrimidine diphosphate + 4-Methyl-5-(2-phosphoethyl)-thiazole + H+ -> Diphosphate + Thiamin monophosphate | cytosol | 2.5.1.3 | k141_73_17 or k141_73_19 | -
TMPK: Thiamine-phosphate kinase | ATP + Thiamin monophosphate -> ADP + Thiamine diphosphate | cytosol | 2.7.4.16 | - | -
TDP: Thiamin pyrophosphatase | H2O + Thiamine diphosphate -> H+ + Phosphate + Thiamin monophosphate | cytosol | 3.6.1.-, 3.6.1.15 | k141_48_26 | -
ALATA_L2: Alanine transaminase | L-Alanine + Pyridoxal 5'-phosphate -> Pyridoxamine 5'-phosphate + Pyruvate | cytosol | - | k141_77_59 | -
HYPOE: Hypothetical enyme | H2O + Pyridoxamine 5'-phosphate -> Phosphate + Pyridoxamine | cytosol | 3.1.3.74 | - | -
PYDAMK: Pyridoxamine kinase | ATP + Pyridoxamine -> ADP + H+ + Pyridoxamine 5'-phosphate | cytosol | 2.7.1.35 | k141_31_31 | -
GLUTRS: Glutamyl-tRNA synthetase | ATP + L-Glutamate + TRNA (Glu) -> AMP + L-Glutamyl-tRNA(Glu) + Diphosphate | cytosol | 6.1.1.17, 6.1.1.24 | k141_71_80 | -
GLUTRR: Glutamyl-tRNA reductase | L-Glutamyl-tRNA(Glu) + H+ + NADPH -> L-Glutamate 1-semialdehyde + NADP+ + TRNA (Glu) | cytosol | 1.2.1.70 | - | -
G1SAT: Glutamate-1-semialdehyde aminotransferase | L-Glutamate 1-semialdehyde <-> 5-Amino-4-oxopentanoate | cytosol | 5.4.3.8 | k141_38_3 | -
PPBNGS: Porphobilinogen synthase | 2 5-Amino-4-oxopentanoate -> 2 H2O + H+ + Porphobilinogen | cytosol | 4.2.1.24 | - | -
PYDXS: Pyridoxal 5-phosphate synthase | Glyceraldehyde 3-phosphate + L-Glutamine + D-Ribulose 5-phosphate <-> L-Glutamate + 3 H2O + H+ + Phosphate + Pyridoxal 5'-phosphate | cytosol | 4.3.3.6 | k141_77_170 or (k141_77_169 and k141_77_170) | -
ALATA_D2: D-alanine transaminase | D-Alanine + Pyridoxal 5'-phosphate -> Pyridoxamine 5'-phosphate + Pyruvate | cytosol | - | k141_77_59 | -
PYDXPP: Pyridoxal 5-phosphate phosphatase | H2O + Pyridoxal 5'-phosphate -> Phosphate + Pyridoxal | cytosol | 3.1.3.74 | k141_50_184 | -
AMPMS2: 4-amino-2-methyl-5-phosphomethylpyrimidine synthetase | 5-amino-1-(5-phospho-D-ribosyl)imidazole + H2O + NAD+ -> 4-Amino-2-methyl-5-phosphomethylpyrimidine + 2 Formate + 3 H+ + NADH | cytosol | - | k141_73_17 | -
PMPK: Phosphomethylpyrimidine kinase | 4-Amino-2-methyl-5-phosphomethylpyrimidine + ATP -> 2-Methyl-4-amino-5-hydroxymethylpyrimidine diphosphate + ADP | cytosol | 2.7.4.7 | k141_31_31 or k141_73_19 | -
APRAUR: 5-amino-6-(5-phosphoribosylamino)uracil reductase | 5-Amino-6-(5'-phosphoribosylamino)uracil + H+ + NADPH -> 5-Amino-6-(5'-phosphoribitylamino)uracil + NADP+ | cytosol | 1.1.1.193 | k141_45_46 | -
PMDPHT: Pyrimidine phosphatase | 5-Amino-6-(5'-phosphoribitylamino)uracil + H2O -> 4-(1-D-Ribitylamino)-5-aminouracil + Phosphate | cytosol | 3.1.3.-, 3.1.3.104 | - | -
RBFSa: Riboflavin synthase | 4-(1-D-Ribitylamino)-5-aminouracil + 3,4-dihydroxy-2-butanone 4-phosphate -> 6,7-Dimethyl-8-(1-D-ribityl)lumazine + 2 H2O + Phosphate | cytosol | 2.5.1.78, 2.5.1.9 | - | -
RBFSb: Riboflavin synthase | 2 6,7-Dimethyl-8-(1-D-ribityl)lumazine -> 4-(1-D-Ribitylamino)-5-aminouracil + Riboflavin C17H20N4O6 | cytosol | 2.5.1.9 | - | -
RBFK: Riboflavin kinase | ATP + Riboflavin C17H20N4O6 -> ADP + FMN C17H19N4O9P + H+ | cytosol | 2.7.1.26 | k141_66_89 | -
FMNAT: FMN adenylyltransferase | ATP + FMN C17H19N4O9P + H+ -> FAD + Diphosphate | cytosol | 2.7.7.2 | k141_66_89 | -
FMNRx2: FMN reductase | FMN C17H19N4O9P + H+ + NADPH -> Reduced FMN + NADP+ | cytosol | 1.5.1.-, 1.5.1.38, 1.5.1.39 | - | -
ASPO3: L-aspartate oxidase | L-Aspartate + Ubiquinone-8 -> H+ + Iminoaspartate + Ubiquinol-8 | cytosol | - | k141_0_64 | -
QULNS: Quinolinate synthase | Dihydroxyacetone phosphate + Iminoaspartate -> 2 H2O + Phosphate + Quinolinate | cytosol | 2.5.1.72 | k141_0_65 | -
NNDPR: Nicotinate-nucleotide diphosphorylase (carboxylating) | 2 H+ + 5-Phospho-alpha-D-ribose 1-diphosphate + Quinolinate -> CO2 + Nicotinate D-ribonucleotide + Diphosphate | cytosol | 2.4.2.19 | k141_0_63 | -
ASPO4: L-aspartate oxidase | L-Aspartate + Menaquinone 8 -> H+ + Iminoaspartate + Menaquinol 8 | cytosol | - | k141_0_64 | -
ASPO5: L-aspartate oxidase | L-Aspartate + Fumarate -> H+ + Iminoaspartate + Succinate | cytosol | 1.5.99 | k141_0_64 | -
ASPO6: L-aspartate oxidase | L-Aspartate + O2 -> Hydrogen peroxide + H+ + Iminoaspartate | cytosol | 1.4.3.16 | k141_0_64 | -
DB4PS: 3,4-Dihydroxy-2-butanone-4-phosphate synthase | D-Ribulose 5-phosphate -> 3,4-dihydroxy-2-butanone 4-phosphate + Formate | cytosol | 4.1.99.12 | - | -
DXYLK: 1-Deoxy-D-xylulose kinase | ATP + 1-deoxy-D-xylulose -> ADP + 1-deoxy-D-xylulose 5-phosphate + H+ | cytosol | 2.7.1 | k141_73_238 | -
E4PD: Erythrose 4-phosphate dehydrogenase | D-Erythrose 4-phosphate + H2O + NAD+ <-> 4-Phospho-D-erythronate + 2 H+ + NADH | cytosol | 1.2.1.72 | k141_0_77 | -
PERD: Erythronate 4-phosphate (4per) dehydrogenase | 4-Phospho-D-erythronate + NAD+ <-> H+ + NADH + 2-Oxo-3-hydroxy-4-phosphobutanoate | cytosol | 1.1.1.290 | k141_0_120 | -
FCLT: Ferrochelatase | Fe2+ + Protoporphyrin -> 2 H+ + Protoheme | cytosol | 4.99.1.1 | - | -
FPRA: R01195 | Reduced ferredoxin + H+ + NADP+ -> Oxidized ferredoxin + NADPH | cytosol | - | k141_71_3 | -
GDPDPK: GDP diphosphokinase | ATP + GDP -> AMP + H+ + Guanosine 3',5'-bis(diphosphate) | cytosol | 2.7.6.5 | k141_0_1 or k141_0_34 | -
PPGPPDP: Guanosine-3',5'-bis(diphosphate) 3'-diphosphatase | H2O + Guanosine 3',5'-bis(diphosphate) -> GDP + Diphosphate | cytosol | 3.1.7.2 | k141_0_1 or k141_0_34 | -
GTHOr: Glutathione oxidoreductase | Oxidized glutathione + H+ + NADPH <-> 2 Reduced glutathione + NADP+ | cytosol | 1.8.1.7 | k141_66_96 | -
GTHRDHpp: Glutathione hydralase (periplasmic) | Reduced glutathione + H2O -> Cys Gly + L-Glutamate | periplasm | 3.4.19.13 | - | -
GTPCI: GTP cyclohydrolase I | GTP + H2O -> 2-Amino-4-hydroxy-6-(erythro-1,2,3-trihydroxypropyl)dihydropteridine triphosphate + Formate + H+ | cytosol | 3.5.4.16 | k141_73_272 | -
DNTPPA: Dihydroneopterin triphosphate pyrophosphatase | 2-Amino-4-hydroxy-6-(erythro-1,2,3-trihydroxypropyl)dihydropteridine triphosphate + H2O -> Dihydroneopterin monophosphate + H+ + Diphosphate | cytosol | 3.6.1.67 | k141_12_12 or k141_45_40 or k141_48_158 or k141_77_179 | -
DNMPPA: Dihydroneopterin monophosphate dephosphorylase | Dihydroneopterin monophosphate + H2O -> Dihydroneopterin + Phosphate | cytosol | 3.6.1.- | k141_45_40 or k141_48_158 or k141_77_179 | -
DHNPA2r: Dihydroneopterin aldolase reversible | Dihydroneopterin <-> 6-hydroxymethyl dihydropterin + Glycolaldehyde | cytosol | 4.1.2.25 | k141_73_270 | -
HPPK2: 6-hydroxymethyl-dihydropterin pyrophosphokinase | 6-hydroxymethyl dihydropterin + ATP -> 6-hydroxymethyl-dihydropterin pyrophosphate + AMP + H+ | cytosol | 2.7.6.3 | k141_73_271 | -
GTPDPK: GTP diphosphokinase | ATP + GTP -> AMP + Guanosine 3'-diphosphate 5'-triphosphate + H+ | cytosol | 2.7.6.5 | k141_0_1 or k141_0_34 | -
GDPTPDP: Guanosine 3'-diphosphate 5'-triphosphate 3'-diphosphatase | Guanosine 3'-diphosphate 5'-triphosphate + H2O -> GTP + Diphosphate | cytosol | 3.1.7.2 | k141_0_1 | -
GTPDPDP: Guanosine-5'-triphosphate,3'-diphosphate diphosphatase | Guanosine 3'-diphosphate 5'-triphosphate + H2O -> H+ + Phosphate + Guanosine 3',5'-bis(diphosphate) | cytosol | 3.6.1.11, 3.6.1.40 | k141_73_203 or k141_77_46 | -
HETZK: Hydroxyethylthiazole kinase | 4-Methyl-5-(2-hydroxyethyl)-thiazole + ATP -> 4-Methyl-5-(2-phosphoethyl)-thiazole + ADP + H+ | cytosol | 2.7.1.50 | k141_73_16 | -
HMPK1: Hydroxymethylpyrimidine kinase (ATP) | 4-Amino-5-hydroxymethyl-2-methylpyrimidine + ATP -> 4-Amino-2-methyl-5-phosphomethylpyrimidine + ADP + H+ | cytosol | 2.7.1.49 | k141_73_19 | -
ICHORS: Isochorismate synthase | Chorismate <-> Isochorismate | cytosol | 5.4.4.2 | - | -
LIPAMPL: Lipoyl-adenylate protein ligase | Lipoyl-AMP -> AMP + Lipoate (protein bound) | cytosol | - | k141_14_22 | -
LTHRK: L threonine kinase | ATP + L-Threonine -> ADP + H+ + L-Threonine O-3-phosphate | cytosol | 2.7.1.177 | k141_12_28 or k141_73_152 | -
NADDP: NAD diphosphatase | H2O + NAD+ -> AMP + 2 H+ + NMN | cytosol | 3.6.1.22, 3.6.1.9 | k141_14_17 or k141_73_77 | -
NMNAT: Nicotinamide-nucleotide adenylyltransferase | ATP + H+ + NMN -> NAD+ + Diphosphate | cytosol | 2.7.7.1, 2.7.7.18 | k141_77_56 | -
NADK: NAD kinase | ATP + NAD+ -> ADP + H+ + NADP+ | cytosol | 2.7.1.23 | k141_77_68 | -
NADS1: NAD synthase (nh3) | ATP + Deamino-NAD+ + Ammonium -> AMP + H+ + NAD+ + Diphosphate | cytosol | 6.3.1.5, 6.3.5.1 | k141_31_11 | -
NAMNPP: Nicotinic acid mononucleotide pyrophosphorylase | ATP + H2O + Nicotinate + 5-Phospho-alpha-D-ribose 1-diphosphate -> ADP + Nicotinate D-ribonucleotide + Phosphate + Diphosphate | cytosol | 6.3.4.21 | k141_48_29 | -
PDBL_3 | Dihydroxyacetone phosphate + L-Glutamine + D-Ribulose 5-phosphate -> L-Glutamate + 3 H2O + H+ + Phosphate + Pyridoxal 5'-phosphate | cytosol | - | k141_77_169 and k141_77_170 | -
PDBL_4 | Dihydroxyacetone phosphate + L-Glutamine + Alpha-D-Ribose 5-phosphate -> L-Glutamate + 3 H2O + H+ + Phosphate + Pyridoxal 5'-phosphate | cytosol | - | k141_77_169 and k141_77_170 | -
PPCDC: Phosphopantothenoylcysteine decarboxylase | N-((R)-4-Phosphopantothenoyl)-L-cysteine + H+ -> CO2 + Pantetheine 4'-phosphate | cytosol | 4.1.1.36 | - | -
PTPATi: Pantetheine-phosphate adenylyltransferase | ATP + H+ + Pantetheine 4'-phosphate -> Dephospho-CoA + Diphosphate | cytosol | 2.7.7.3 | k141_48_34 | -
DPCOAK: Dephospho-CoA kinase | ATP + Dephospho-CoA -> ADP + CoA + H+ | cytosol | 2.7.1.24 | k141_77_18 | -
SUCBZS: O-succinylbenzoate-CoA synthase | 2-Succinyl-6-hydroxy-2,4-cyclohexadiene-1-carboxylate -> H2O + O-Succinylbenzoate | cytosol | 4.2.1.113 | - | -
SUCBZL: O-succinylbenzoate-CoA ligase | ATP + CoA + O-Succinylbenzoate -> AMP + Diphosphate + O-Succinylbenzoyl-CoA | cytosol | 6.2.1.26 | k141_50_47 | -
NPHS: Naphthoate synthase | O-Succinylbenzoyl-CoA -> CoA + 1,4-Dihydroxy-2-naphthoate | cytosol | 4.1.3.36 | - | -
TYRL: Tyrosine lyase | S-Adenosyl-L-methionine + NADPH + L-Tyrosine -> P-Cresol + 5'-Deoxyadenosine + Dehydroglycine + H+ + L-Methionine + NADP+ | cytosol | 4.1.99.19 | k141_77_81 | -
5DOAN: 5'-deoxyadenosine nuclosidase | 5'-Deoxyadenosine + H2O -> 5'-deoxyribose + Adenine | cytosol | - | k141_48_63 | -
UPP3S: Uroporphyrinogen-III synthase | Hydroxymethylbilane -> H2O + Uroporphyrinogen III | cytosol | 4.2.1.75 | - | -
UPPDC1: Uroporphyrinogen decarboxylase (uroporphyrinogen III) | 4 H+ + Uroporphyrinogen III -> 4 CO2 + Coproporphyrinogen III | cytosol | 4.1.1.37 | - | -
CPPPGO: Coproporphyrinogen oxidase (O2 required) | Coproporphyrinogen III + 2 H+ + O2 -> 2 CO2 + 2 H2O + Protoporphyrinogen IX | cytosol | 1.3.3.3 | k141_50_165 | -
CPPPGO2: Oxygen Independent coproporphyrinogen-III oxidase | 2 S-Adenosyl-L-methionine + Coproporphyrinogen III -> 2 CO2 + 2 5'-Deoxyadenosine + 2 L-Methionine + Protoporphyrinogen IX | cytosol | 1.3.98.3, 1.3.99.22 | k141_50_165 | -
MOHMT: 3-methyl-2-oxobutanoate hydroxymethyltransferase | 3-Methyl-2-oxobutanoate + H2O + 5,10-Methylenetetrahydrofolate -> 2-Dehydropantoate + 5,6,7,8-Tetrahydrofolate | cytosol | 2.1.2.11 | - | -
DPR: 2-dehydropantoate 2-reductase | 2-Dehydropantoate + H+ + NADPH -> NADP+ + (R)-Pantoate | cytosol | 1.1.1.169 | k141_71_21 or k141_71_22 | -
PANTS: Pantothenate synthase | Beta-Alanine + ATP + (R)-Pantoate -> AMP + H+ + (R)-Pantothenate + Diphosphate | cytosol | 6.3.2.1 | k141_53_70 | -
PNTK: Pantothenate kinase | ATP + (R)-Pantothenate -> D-4'-Phosphopantothenate + ADP + H+ | cytosol | 2.7.1.33 | k141_77_188 | -
4HTHRK: 4-Hydroxy-L-threonine kinase | 4-Hydroxy-L-threonine + ATP -> ADP + H+ + O-Phospho-4-hydroxy-L-threonine | cytosol | 2.7.1 | - | -
4HTHRS: 4-Hydroxy-L-threonine synthase | H2O + O-Phospho-4-hydroxy-L-threonine -> 4-Hydroxy-L-threonine + Phosphate | cytosol | 4.2.3.1 | k141_77_60 | -
PDXPP: Pyridoxine 5-phosphate phosphatase | H2O + Pyridoxine 5'-phosphate -> Phosphate + Pyridoxine | cytosol | 3.1.3.74 | k141_50_184 | -
PYDXNK: Pyridoxine kinase | ATP + Pyridoxine -> ADP + H+ + Pyridoxine 5'-phosphate | cytosol | 2.7.1.35 | k141_31_31 | -